One subsystem of AGORA2 Staphylococcus aureus M1188, a genome-scale metabolic model of Staphylococcus aureus M1188, version 2.01: 24 reactions and 18 genes.

1. 4-amino-4-deoxychorismate synthase, EC 2.6.1.85
   chorismate + L-glutamine => 4-amino-4-deoxychorismate + L-glutamate  (cytosol)
   Genes: 1158473.3.195_21.peg or 1158473.3.196_22.peg
   MetaNetX MNXR30623

2. 4-aminobenzoate synthase, EC 4.1.3.38
   4-amino-4-deoxychorismate => 4-Aminobenzoate + H+ + Pyruvate  (cytosol)
   Genes: 1158473.3.196_22.peg or 1158473.3.197.peg
   MetaNetX MNXR467

3. dihydropteroate synthase, EC 2.5.1.15
   2-Amino-4-hydroxy-6-hydroxymethyl-7,8-dihydropteridine + 4-Aminobenzoate => Dihydropteroate + H2O  (cytosol)
   Genes: U71_RS17515
   MetaNetX MNXR1587

4. dihydrofolate synthase, EC 6.3.2.12
   ATP + Dihydropteroate + L-glutamate => ADP + 7,8-Dihydrofolate + H+ + phosphate  (cytosol)
   Genes: 1158473.3.1188_11_19.peg
   MetaNetX MNXR32670

5. dihydrofolate reductase, EC 1.5.1.3
   7,8-Dihydrofolate + NADP+ <=> Folate + NADPH  (cytosol)
   Genes: U71_RS08495
   MetaNetX MNXR2269

6. Dihydrofolate Reductase, EC 1.5.1.3
   7,8-Dihydrofolate + H+ + NADPH <=> NADP+ + 5,6,7,8-Tetrahydrofolate  (cytosol)
   Genes: 1158473.3.884_12.peg
   Rhea 15012; KEGG R00939; MetaNetX MNXR97401

7. TetrahydrofolateL-glutamate gamma-ligase (ADP-forming), EC 6.3.2.17
   ATP + L-glutamate + 5,6,7,8-Tetrahydrofolate => ADP + H+ + phosphate + Tetrahydrofolyl-[Glu](2)  (cytosol)
   Genes: 1158473.3.1188_11_19.peg
   MetaNetX MNXR82872

8. Formate-Tetrahydrofolate Ligase, EC 6.3.2.17
   ATP + Formate + 5,6,7,8-Tetrahydrofolate => 10-Formyltetrahydrofolate + ADP + phosphate  (cytosol)
   Genes: U71_RS10295
   MetaNetX MNXR2319

9. Folylpolyglutamate Synthetase (10Fthf), EC 6.3.2.17
   10-Formyltetrahydrofolate + ATP + 4 L-glutamate => 10-formyltetrahydrofolate-[Glu](5) + ADP + 3 H2O + H+ + phosphate  (cytosol)
   Genes: U71_RS09960 and U71_RS09960
   MetaNetX MNXR81305

10. Methenyltetrahydrofolate Cyclohydrolase, EC 3.5.4.9
   H2O + 5,10-Methenyltetrahydrofolate <=> 10-Formyltetrahydrofolate + H+  (cytosol)
   Genes: U71_RS10295 or (U71_RS06690 and U71_RS06690)
   Rhea 23703; KEGG R01655; MetaNetX MNXR101748

11. dihydropteroate synthase, EC 2.5.1.15
   2-Amino-4-hydroxy-6-hydroxymethyl-7,8-dihydropteridine diphosphate + 4-Aminobenzoate => Dihydropteroate + Diphosphate  (cytosol)
   Genes: 1158473.3.2681.peg
   MetaNetX MNXR69004

12. alkaline phosphatase (Dihydroneopterin), EC 3.1.3.1
   7,8-dihydroneopterin 3-triphosphate(4-) + 3 H2O => Dihydroneopterin + 2 H+ + 3 phosphate  (cytosol)
   Genes: U71_RS14760
   MetaNetX MNXR603

13. dihydroneopterin aldolase, EC 4.1.2.25
   Dihydroneopterin => 2-Amino-4-hydroxy-6-hydroxymethyl-7,8-dihydropteridine + glycolaldehyde  (cytosol)
   Genes: 1158473.3.2682_7.peg
   MetaNetX MNXR1567

14. 2-amino-4-hydroxy-6-hydroxymethyldihydropteridine diphosphokinase, EC 2.7.6.3
   2-Amino-4-hydroxy-6-hydroxymethyl-7,8-dihydropteridine + ATP => 2-Amino-4-hydroxy-6-hydroxymethyl-7,8-dihydropteridine diphosphate + AMP + H+  (cytosol)
   Genes: 1158473.3.2683.peg
   MetaNetX MNXR55638

15. Meso-diaminopimelate D-dehydrogenase, EC 1.4.1.16
   meso-2,6-Diaminoheptanedioate + H2O + NADP+ <=> H+ + L-2-Amino-6-oxopimelate + NADPH + Ammonium  (cytosol)
   Genes: 1158473.3.859.peg
   MetaNetX MNXR93769

16. Dihydroneopterin triphosphate pyrophosphatase, EC 3.6.1.-
   7,8-dihydroneopterin 3-triphosphate(4-) + H2O => Dihydroneopterin monophosphate + H+ + Diphosphate  (cytosol)
   MetaNetX MNXR1717

17. Dihydroneopterin monophosphate dephosphorylase, EC 3.6.1.-
   Dihydroneopterin monophosphate + H2O => Dihydroneopterin + phosphate  (cytosol)
   MetaNetX MNXR1716

18. 5-Formethyltetrahydrofolate Cyclo-Ligase, EC 6.3.3.2
   5-formyltetrahydrofolate(2-) + ATP => ADP + 5,10-Methenyltetrahydrofolate + phosphate  (cytosol)
   Genes: U71_RS09395
   Rhea 10491; KEGG R02301; MetaNetX MNXR99668

19. Methylenetetrahydrofolate Dehydrogenase (NADP), EC 1.5.1.5
   5,10-Methylenetetrahydrofolate + NADP+ <=> 5,10-Methenyltetrahydrofolate + NADPH  (cytosol)
   Genes: U71_RS06690 and U71_RS06690
   Rhea 22815; KEGG R01220; MetaNetX MNXR101749

20. methylenetetrahydrofolate reductase NADPH2, EC 1.5.1.20
   5-Methyltetrahydrofolate + NADP+ <=> 2 H+ + 5,10-Methylenetetrahydrofolate + NADPH  (cytosol)
   Genes: U71_RS16870
   MetaNetX MNXR3645

21. GTP 7, 8-8, 9-Dihydrolase, EC 3.5.4.16
   GTP + H2O => Formamidopyrimidine nucleoside triphosphate  (cytosol)
   Genes: U71_RS04350
   MetaNetX MNXR2834

22. Formamidopyrimidine Nucleoside Triphosphate 7, 8-8, 9-Dihydrolase, EC 3.5.4.16
   Formamidopyrimidine nucleoside triphosphate + H2O => 2,5-Diaminopyrimidine nucleoside triphosphate + Formate + H+  (cytosol)
   Genes: U71_RS04350
   MetaNetX MNXR85297

23. GTP 7, 8-8, 9-Dihydrolase, EC 3.5.4.16
   2,5-Diaminopyrimidine nucleoside triphosphate => 2,5-Diamino-6-(5-triphosphoryl-3,4-trihydroxy-2-oxopentyl)- amino-4-oxopyrimidine  (cytosol)
   Genes: U71_RS04350
   MetaNetX MNXR74388

24. 2-Amino-4-Hydroxy-6- (Erythro-1, 2, 3-Trihydroxypropyl) Dihydropteridine Triphosphate 7, 8-8, 9-Dihydrolase, EC 3.5.4.16
   7,8-dihydroneopterin 3-triphosphate(4-) + H2O => 2,5-Diamino-6-(5-triphosphoryl-3,4-trihydroxy-2-oxopentyl)- amino-4-oxopyrimidine  (cytosol)
   Genes: U71_RS04350
   MetaNetX MNXR74304

Genes: 1158473.3.196_22.peg, 1158473.3.197.peg, 1158473.3.195_21.peg, U71_RS14760, 1158473.3.859.peg, U71_RS08495, 1158473.3.884_12.peg, 1158473.3.1188_11_19.peg, 1158473.3.2682_7.peg, U71_RS17515, 1158473.3.2681.peg, U71_RS09960, U71_RS09395, U71_RS10295, 1158473.3.2683.peg, U71_RS16870, U71_RS06690, U71_RS04350

Subsystem: Folate metabolism